Central Metabolism in an organism or community that the file does not name
Subsystem of LF_bin_3_pep (JianfengLiu1/Biohydrogen_GEMs_iMeta), a genome-scale metabolic model of an organism or community that the file does not name. It holds 3 reactions and 4 genes.
The model file names no subsystems; reactions are grouped by the subsystem or pathway that their identifiers have in BiGG, VMH, KEGG or MetaCyc, so a group may be only a fragment of its pathway.

- 3-Hydroxypropanal + H+ + NADH <=> 1,3-Propanediol + NAD+ in the cytosol. 1,3-propanediol dehydrogenase (EC 1.1.1.202), encoded by LF_bin_3_GM000574 or LF_bin_3_GM001703.
- Butanoyl-CoA <=> Isobutyryl-CoA in the cytosol. Isobutyryl-CoA mutase (EC 5.4.99.13), encoded by LF_bin_3_GM000274.
- ATP + Phosphate + Pyruvate => AMP + H+ + Phosphoenolpyruvate + Diphosphate in the cytosol. Pyruvate,phosphate dikinase. (EC 2.7.9.1), encoded by LF_bin_3_GM001718.